Reactions with no subsystem in Escherichia coli (genome 562.46745)
Subsystem of BiGGr 562_46745, a genome-scale metabolic model of Escherichia coli (genome 562.46745). It holds 17 reactions and 31 genes.

- Ecoli_panGEMs__C16463 + water -> pGpG(3-) in the cytosol. cyclic bis(3'->5')diguanylate 3'-guanylylhydrolase, encoded by (((((((JBPOLEAL_02163 and JBPOLEAL_03751) and JBPOLEAL_01654) and JBPOLEAL_03395) and JBPOLEAL_01442) and JBPOLEAL_00271) and JBPOLEAL_04992) and JBPOLEAL_04164) and JBPOLEAL_02599.
- Ecoli_panGEMs__C11478 + (S)-S-adenosyl-L-methionine -> Ecoli_panGEMs__C04728 + S-adenosyl-L-homocysteine zwitterion in the cytosol. S-adenosyl-L-methionine:tRNA 5-(aminomethyl)-2-thiouridylate N-methyltransferase, encoded by JBPOLEAL_01510.
- Ecoli_panGEMs__C00821 + (S)-S-adenosyl-L-methionine <-> Ecoli_panGEMs__C03391 + S-adenosyl-L-homocysteine zwitterion in the cytosol. S-adenosyl-L-methionine:adenine in DNA N6-methyltransferase, encoded by JBPOLEAL_04722.
- Ecoli_panGEMs__cph4 -> Ecoli_panGEMs__nh4 + 7-carboxylato-7-deazaguanine in the cytosol. 6-carboxy-5,6,7,8-tetrahydropterin ammonia-lyase, encoded by JBPOLEAL_01061.
- Ecoli_panGEMs__acoa + L-glutamine -> Ecoli_panGEMs__C02716 + coenzyme A(4-) in the cytosol. acyl-CoA:L-glutamine N-acyltransferase, encoded by JBPOLEAL_00989.
- Ecoli_panGEMs__C22293 + water -> acetate + cytidine in the cytosol. N4-acetylcytidine amidohydrolase, encoded by JBPOLEAL_00914.
- Ecoli_panGEMs__C03798 -> Ecoli_panGEMs__C03633 in the cytosol. peptidylproline cis-trans-isomerase, encoded by ((((JBPOLEAL_00486 and JBPOLEAL_00469) and JBPOLEAL_05302) and JBPOLEAL_04841) and JBPOLEAL_04639) and JBPOLEAL_04089.
- 2 Ecoli_panGEMs__focytcc553 + Ecoli_panGEMs__h2o2 -> 2 Ecoli_panGEMs__ficytc + 2 water in the cytosol. ferrocytochrome-c:hydrogen-peroxide oxidoreductase, encoded by JBPOLEAL_00282.
- acetyl-CoA(4-) + L-phenylalanine zwitterion -> Ecoli_panGEMs__C03519 + coenzyme A(4-) in the cytosol. acetyl-CoA:L-phenylalanine N-acetyltransferase, encoded by JBPOLEAL_00393.
- Ecoli_panGEMs__C16638 + Selenophosphate + water -> Ecoli_panGEMs__sectrna + 2 hydrogenphosphate in the cytosol. selenophosphate:O-phospho-L-seryl-tRNASec selenium transferase, encoded by JBPOLEAL_00206.
- Ecoli_panGEMs__C21171 + water -> Ecoli_panGEMs__C08362 + Ecoli_panGEMs__C21172 in the cytosol. [Wnt]-O-(9Z)-hexadec-9-enoyl-L-serine acylhydrolase, encoded by JBPOLEAL_04859 and JBPOLEAL_03950.
- Ecoli_panGEMs__cdpdag_cho + Ecoli_panGEMs__pglyc_cho -> Ecoli_panGEMs__clpn_cho + cytidine 5'-monophosphate(2-) in the cytosol. CDP-diacylglycerol:phosphatidylglycerol diacylglycerolphosphotransferase (CMP-forming), encoded by JBPOLEAL_03261.
- glyceraldehyde 3-phosphate(2-) + NAD(1-) + hydrogenphosphate <-> 3-phosphonato-D-glyceroyl phosphate(4-) + hydron + NADH(2-) in the cytosol. glyceraldehyde-3-phosphate dehydrogenase, encoded by JBPOLEAL_02677.
- Ecoli_panGEMs__h2co3 + ATP(4-) + hydron + L-threonine zwitterion -> Ecoli_panGEMs__C20641 + water + diphosphate(3-) in the cytosol. ATP:L-threonyl,HCO3- adenylyltransferase, encoded by JBPOLEAL_00537.
- Ecoli_panGEMs__C17324 + Ecoli_panGEMs__C20641 -> Ecoli_panGEMs__C20751 + adenosine 5'-monophosphate(2-) in the cytosol. L-threonylcarbamoyladenylate:adenine37 in tRNA N6-L-threonylcarbamoyltransferase, encoded by JBPOLEAL_00754.
- glutathionate(1-) -> Ecoli_panGEMs__5oxpro + L-cysteinylglycine zwitterion in the cytosol. glutathione gamma-glutamyl cyclotransferase (5-oxo-L-proline producing), encoded by JBPOLEAL_02977.
- Ecoli_panGEMs__C11516 + water -> Ecoli_panGEMs__manglyc + hydrogenphosphate in the cytosol. 2-O-(alpha-D-mannosyl)-3-phosphoglycerate phosphohydrolase, encoded by JBPOLEAL_02024.